One subsystem of AGORA2 Roseburia inulinivorans DSM 16841, a genome-scale metabolic model of Roseburia inulinivorans DSM 16841, version 2.01: 12 reactions and 15 genes.

1. altronate hydrolase, EC 4.2.1.7
   D-Altronate → 2-Dehydro-3-deoxy-D-gluconate + H2O  (cytosol)
   Genes: 622312.4.peg.3184
   MetaNetX MNXR686

2. 2-dehydro-3-deoxygluconokinase, EC 2.7.1.178, 2.7.1.45
   2-Dehydro-3-deoxy-D-gluconate + ATP → 2-Dehydro-3-deoxy-D-gluconate 6-phosphate + ADP + H+  (cytosol)
   Genes: 622312.4.peg.3984 or 622312.4.peg.3985

3. L-arabinose isomerase, EC 5.3.1.4
   L-arabinose ⇌ L-Ribulose  (cytosol)
   Genes: 622312.4.peg.516
   MetaNetX MNXR5440

4. glucuronate isomerase (D-glucuronate), EC 5.3.1.12
   D-glucuronate ⇌ D-Fructuronate  (cytosol)
   Genes: 622312.4.peg.1710 or (622312.4.peg.669 and 622312.4.peg.670)
   MetaNetX MNXR2849

5. Mannonate oxidoreductase, EC 1.1.1.57
   D-Mannonate + NAD+ ⇌ D-Fructuronate + H+ + NADH  (cytosol)
   Genes: 622312.4.peg.2684
   MetaNetX MNXR3421

6. glucuronate isomerase (D-galacturonate), EC 5.3.1.12
   D-Galacturonate ⇌ D-Tagaturonate  (cytosol)
   Genes: 622312.4.peg.1710 or (622312.4.peg.669 and 622312.4.peg.670)
   MetaNetX MNXR84894

7. tagaturonate reductase, EC 1.1.1.58
   D-Altronate + NAD+ ⇌ H+ + NADH + D-Tagaturonate  (cytosol)
   Genes: 622312.4.peg.3185
   MetaNetX MNXR4977

8. D-mannonate hydrolyase, EC 4.2.1.8
   D-Mannonate → 2-Dehydro-3-deoxy-D-gluconate + H2O  (cytosol)
   Genes: 622312.4.peg.2685
   MetaNetX MNXR3617

9. L-ribulose-5-phosphate 3-epimerase, EC 5.1.3.22, 5.-.-.-
   L-Ribulose 5-phosphate ⇌ L-Xylulose 5-phosphate  (cytosol)
   Genes: 622312.4.3124_38.peg
   MetaNetX MNXR5347

10. L-ribulose-phosphate 4-epimerase, EC 5.1.3.4
   L-Ribulose 5-phosphate ⇌ D-xylulose 5-phosphate(2-)  (cytosol)
   Genes: 622312.4.peg.179 or 622312.4.peg.515
   MetaNetX MNXR4588

11. Rhamnulokinase, EC 2.7.1.5
   ATP + L-xylulose ⇌ ADP + H+ + L-Xylulose 1-phosphate  (cytosol)
   Genes: 622312.4.peg.1524 and 622312.4.peg.1525
   MetaNetX MNXR73818

12. xylose isomerase, EC 5.3.1.5
   aldehydo-D-xylose ⇌ D-xylulose  (cytosol)
   MetaNetX MNXR93714

Genes: 622312.4.peg.3184, 622312.4.peg.516, 622312.4.peg.3984, 622312.4.peg.3985, 622312.4.peg.1710, 622312.4.peg.669, 622312.4.peg.670, 622312.4.peg.2684, 622312.4.peg.2685, 622312.4.3124_38.peg, 622312.4.peg.179, 622312.4.peg.515, 622312.4.peg.1524, 622312.4.peg.1525, 622312.4.peg.3185

Subsystem: Pentose and glucuronate interconversions